1358410.3 (emmamglass/Bacterial_Pathogens_GENRE_Database): Thiamine metabolism
Organism: Campylobacter coli 15-537360
10 reactions and 11 genes.
The model file names no subsystems; reactions are grouped by the subsystem or pathway that their identifiers have in BiGG, VMH, KEGG or MetaCyc, so a group may be only a fragment of its pathway.
The model names genes by KEGG entries, such as ccq:N149_0317. These are probably homologs, not this organism's own genes.

reaction | equation | compartment | EC | gene rule | PMID
rxn27845_c: 1-Deoxy-D-Xylulose-5-Phosphate Synthase | Glyceraldehyde3-phosphate + Pyruvate + H+ -> 1-deoxy-D-xylulose5-phosphate + CO2 | cytosol | 2.2.1.7 | ccq:N149_0317 | -
rxn02485_c: rxn02485 | Toxopyrimidine -> AIR | cytosol | - | ccq:N149_0450 | -
rxn32104_c: Thiamin Hydrolase | 4-Methyl-5--2-hydroxyethyl-thiazole + Toxopyrimidine -> H2O + Thiamin | cytosol | 3.5.99.2 | ccq:N149_0435 | -
rxn28046_c: Hydroxymethylpyrimidine Kinase (Phosphorylating) | ATP + Toxopyrimidine <-> ADP + H+ + 4-Amino-5-phosphomethyl-2-methylpyrimidine | cytosol | 2.7.1.49 | ccc:G157_03525 | -
rxn28109_c: Hydroxymethylpyrimidine Phosphokinase | 4-Amino-5-phosphomethyl-2-methylpyrimidine + ATP <-> ADP + 4-Amino-2-methyl-5-diphosphomethylpyrimidine | cytosol | 2.7.4.7 | ccc:G157_03525 | -
rxn29006_c: Tmp-Ppase | 4-Methyl-5--2-phosphoethyl-thiazole + 4-Amino-2-methyl-5-diphosphomethylpyrimidine + H+ <-> Thiamine phosphate + PPi | cytosol | 2.5.1.3 | ccc:G157_03760 or ccq:N149_1022 | -
rxn38718_c: ATP:thiamin-phosphate phosphotransferase | ATP + Thiamine phosphate -> ADP + TPP | cytosol | 2.7.4.16 | fin:KQS_13370 or ccq:N149_1407 | -
rxn31790_c: Thiamin Diphosphate Phosphohydrolase | H2O + TPP <-> Phosphate + H+ + Thiamine phosphate | cytosol | 3.6.1.15 | psuu:Psuf_007680 | -
rxn33098_c: Rxnqt-4191.D | H2O + Thiamine phosphate -> Thiamin + Phosphate + H+ | cytosol | 3.1.3.-, 3.1.3.100, 3.1.3.2 | psuu:Psuf_007680 or llm:llmg_1854 | -
rxn31983_c: Hydroxyethylthiazole Kinase | ATP + 4-Methyl-5--2-hydroxyethyl-thiazole <-> ADP + H+ + 4-Methyl-5--2-phosphoethyl-thiazole | cytosol | 2.7.1.50 | lmu:LBLM1_04865 | -